Thiamine metabolism in Indolivaga capnocytophagoides
Subsystem of 45254.7 (emmamglass/ProbioticsAndWomensHealth), a genome-scale metabolic model of Indolivaga capnocytophagoides. It holds 10 reactions and 19 genes.
The model file names no subsystems; reactions are grouped by the subsystem or pathway that their identifiers have in BiGG, VMH, KEGG or MetaCyc, so a group may be only a fragment of its pathway.
The model names genes by KEGG entries, such as pro:HMPREF0669_01622. These are probably homologs, not this organism's own genes.

reaction | equation | compartment | EC | gene rule | PMID
Hydroxymethylpyrimidine Kinase (Phosphorylating) | Toxopyrimidine + ATP <-> ADP + H+ + 4-Amino-5-phosphomethyl-2-methylpyrimidine | cytosol | 2.7.1.49 | pro:HMPREF0669_01622 or pru:PRU_2766 or pdt:Prede_1751 or psac:PSM36_1774 or peo:AS203_08770 or bvs:BARVI_00295 or pje:CRM71_07580 | -
Hydroxymethylpyrimidine Phosphokinase | 4-Amino-5-phosphomethyl-2-methylpyrimidine + ATP <-> 4-Amino-2-methyl-5-diphosphomethylpyrimidine + ADP | cytosol | 2.7.4.7 | pro:HMPREF0669_01622 or pru:PRU_2766 or pdt:Prede_1751 or psac:PSM36_1774 or peo:AS203_08770 or bvs:BARVI_00295 or pje:CRM71_07580 | -
Tmp-Ppase | 4-Methyl-5--2-phosphoethyl-thiazole + H+ + 4-Amino-2-methyl-5-diphosphomethylpyrimidine <-> PPi + Thiamine phosphate | cytosol | 2.5.1.3 | bvu:BVU_3550 or bsa:Bacsa_3611 or psac:PSM36_1776 | -
Rxnqt-4191.D | Thiamine phosphate + H2O -> Thiamin + Phosphate + H+ | cytosol | 3.1.3.-, 3.1.3.100, 3.1.3.2 | llm:llmg_1854 or dys:G7050_04140 or dys:G7050_03985 or psuu:Psuf_007680 | -
Thiamine Pyrophosphokinase | ATP + Thiamin <-> TPP + AMP + H+ | cytosol | 2.7.6.2 | dys:G7050_15845 | -
Thiamin Diphosphate Phosphohydrolase | H2O + TPP <-> Phosphate + H+ + Thiamine phosphate | cytosol | 3.6.1.15 | dys:G7050_04140 or psuu:Psuf_007680 | -
ATP:thiamin-phosphate phosphotransferase | ATP + Thiamine phosphate -> ADP + TPP | cytosol | 2.7.4.16 | dys:G7050_05555 | -
1-Deoxy-D-Xylulose-5-Phosphate Synthase | Pyruvate + H+ + Glyceraldehyde3-phosphate -> CO2 + 1-deoxy-D-xylulose5-phosphate | cytosol | 2.2.1.7 | dys:G7050_06190 | -
Thiamin Hydrolase | 4-Methyl-5--2-hydroxyethyl-thiazole + Toxopyrimidine -> H2O + Thiamin | cytosol | 3.5.99.2 | dys:G7050_04640 | -
Hydroxyethylthiazole Kinase | ATP + 4-Methyl-5--2-hydroxyethyl-thiazole <-> ADP + H+ + 4-Methyl-5--2-phosphoethyl-thiazole | cytosol | 2.7.1.50 | psac:PSM36_1777 | -

Genes: pro:HMPREF0669_01622, pru:PRU_2766, pdt:Prede_1751, psac:PSM36_1774, peo:AS203_08770, bvs:BARVI_00295, pje:CRM71_07580, llm:llmg_1854, dys:G7050_04140, dys:G7050_03985, psuu:Psuf_007680, dys:G7050_06190, bvu:BVU_3550, bsa:Bacsa_3611, psac:PSM36_1776, dys:G7050_15845, dys:G7050_04640, psac:PSM36_1777, dys:G7050_05555